thiazole component of thiamine diphosphate biosynthesis II in an organism or community that the file does not name
Subsystem of SRR22360819_bin.12 (ParkinsonLab/Chicken_microbiome), a genome-scale metabolic model of an organism or community that the file does not name. It holds 3 reactions and 2 genes.

reaction | equation | compartment | EC | gene rule | PMID
1-Deoxy-D-xylulose-5-phosphate pyruvate-lyase (carboxylating) | H+ + Pyruvate + Glyceraldehyde3-phosphate => CO2 + 1-deoxy-D-xylulose5-phosphate | cytosol | 2.2.1.7, 4.1.3.37 | k141_149608_6233_4539 | -
RXN-9787 | L-Cysteine + a [ThiI sulfur-carrier protein]-L-cysteine => L-Alanine + a ThiI persulfide | cytosol | 2.8.1.7 | k141_95467_1491_2633 | -
RXN-9788 | a ThiI persulfide + Adenylated-ThiS-Proteins + 2 Reducedferredoxin => AMP + a [ThiI sulfur-carrier protein]-L-cysteine + C-terminal Gly-NH-CH(2)-C(O)SH residue + 2 Oxidizedferredoxin | cytosol | 2.8.1.7 | k141_95467_1491_2633 | -

Genes: k141_149608_6233_4539, k141_95467_1491_2633